One subsystem of Puniya2021 - Naive CD4+ T cell metabolic model (tkn-tub/bioelectrodynamics), a genome-scale metabolic model of Homo sapiens: 4 reactions and 4 genes.

1. (2E, 6E)-Farnesyl Diphosphate Synthase, EC 2.5.1.10
   Diphosphate + Trans,Trans,Cis-Geranylgeranyl Diphosphate ⇌ Dimethylallyl Diphosphate + Farnesyl Diphosphate  (cytoplasm)
   Genes: GGPS1 or FDPS
   Evidence: PMID 9741684, 9054372

2. HMR 7255
   Dehydrodolichol Diphosphate, Human Liver Homolog + 20 H+ → Dolichol Diphosphate, Human Liver Homolog  (cytoplasm)

3. Dolichyl-Diphosphate Phosphohydrolase, EC 3.6.1.43
   0.1 Dolichol Diphosphate, Human Liver Homolog + H2O → 0.1 Dolichyl Phosphate + H+ + Orthophosphate  (cytoplasm)
   Genes: DOLPP1

4. UDPglucose:Dolichyl-Phosphate Beta-D-Glucosyltransferase, EC 2.4.1.117
   0.1 Dolichyl Phosphate + Uridine-5'-Diphosphate-Glucose → 0.1 Dolichyl Beta-D-Glucosyl Phosphate, Human Liver Homolog + Uridine Diphosphate  (endoplasmic_reticulum)
   Genes: ALG5

Subsystem: N-glycan metabolism